Ec_iJR904 (JFYamagishi/yamagishi-hatakeyama-2023): Putative Transporters
Organism: Escherichia coli str. K-12 substr. MG1655
20 reactions and 20 genes.

reaction | equation | compartment | EC | gene rule | PMID
ACACt2: acetoacetate transport via proton symport | Acetoacetate [extra_organism] + H [extra_organism] <-> Acetoacetate [cytosol] + H [cytosol] | several | - | atoE [b2223] | -
ALAt2r: L alanine reversible transport via proton symport | L Alanine [extra_organism] + H [extra_organism] <-> L Alanine [cytosol] + H [cytosol] | several | - | yaaJ [b0007] or cycA [b4208] | -
ALLTNt2r: allantoin transport in via proton symport | Allantoin [extra_organism] + H [extra_organism] <-> Allantoin [cytosol] + H [cytosol] | several | - | allW [b0511] | -
ARGORNt7: arginineornithine antiporter | Ornithine [cytosol] + L Arginine [extra_organism] <-> L Arginine [cytosol] + Ornithine [extra_organism] | several | - | ydgI [b1605] | -
BUTt2r: Butyrate transport via proton symport reversible | Butyrate n C40 [extra_organism] + H [extra_organism] <-> Butyrate n C40 [cytosol] + H [cytosol] | several | - | atoE [b2223] | -
CHLabc: choline transport via ABC system | ATP [cytosol] + H2O [cytosol] + Choline [extra_organism] -> ADP [cytosol] + Choline [cytosol] + H [cytosol] + Phosphate [cytosol] | several | - | yehW [b2128] and yehX [b2129] and yehY [b2130] and osmF [b2131] | -
CYNTt2: Cyanate transport via proton symport | Cyanate CNO [extra_organism] + H [extra_organism] -> Cyanate CNO [cytosol] + H [cytosol] | several | - | cynX [b0341] | -
GALCTt2r: D galactarte transport via proton symport reversible | D Galactarate [extra_organism] + H [extra_organism] <-> D Galactarate [cytosol] + H [cytosol] | several | - | garP [b3127] | -
GLCRt2r: D glucarate transport via proton symport reversible | D Glucarate [extra_organism] + H [extra_organism] <-> D Glucarate [cytosol] + H [cytosol] | several | - | garP [b3127] or gudP [b2789] | -
GLUABUTt7: 4 aminobutyrateglutamate antiport | 4 Aminobutanoate [cytosol] + L Glutamate [extra_organism] <-> L Glutamate [cytosol] + 4 Aminobutanoate [extra_organism] | several | - | gadC [b1492] | -
GLYBabc: Glycine betaine transport via ABC system | ATP [cytosol] + H2O [cytosol] + Glycine betaine [extra_organism] -> ADP [cytosol] + Glycine betaine [cytosol] + H [cytosol] + Phosphate [cytosol] | several | - | yehW [b2128] and yehX [b2129] and yehY [b2130] and osmF [b2131] | -
GLYBt2r: Glycine betaine transport via proton symport reversible | Glycine betaine [extra_organism] + H [extra_organism] <-> Glycine betaine [cytosol] + H [cytosol] | several | - | yeaV [b1801] | -
GUAt2: guanine transport in via proton symport | Guanine [extra_organism] + H [extra_organism] -> Guanine [cytosol] + H [cytosol] | several | - | xanP [b3654] | -
HCINNMt2r: 3 hydroxycinnamic acid transport via proton symport reversible | 3 hydroxycinnamic acid [extra_organism] + H [extra_organism] <-> 3 hydroxycinnamic acid [cytosol] + H [cytosol] | several | - | mhpT [b0353] | -
HPPPNt2r: 3 3 hydroxyphenyl propionate transport via proton symport reversible | 3 3 hydroxy phenyl propionate [extra_organism] + H [extra_organism] <-> 3 3 hydroxy phenyl propionate [cytosol] + H [cytosol] | several | - | mhpT [b0353] | -
PPPNt2r: 3 phenylpropionate transport via proton symport reversible | H [extra_organism] + Phenylpropanoate [extra_organism] <-> H [cytosol] + Phenylpropanoate [cytosol] | several | - | hcaT [b2536] | -
URAt2r: uracil transport in via proton symport reversible | H [extra_organism] + Uracil [extra_organism] <-> H [cytosol] + Uracil [cytosol] | several | - | rutG [b1006] | -
XANt2: xanthine transport in via proton symport | H [extra_organism] + Xanthine [extra_organism] -> H [cytosol] + Xanthine [cytosol] | several | - | xanP [b3654] | -
SUCCabc: Succinate transport via ABC system | ATP [cytosol] + H2O [cytosol] + Succinate [extra_organism] -> ADP [cytosol] + H [cytosol] + Phosphate [cytosol] + Succinate [cytosol] | several | - | yiaO [b3579] | -
TARTRt7: Tartratesuccinate antiporter | Succinate [cytosol] + L tartrate [extra_organism] <-> L tartrate [cytosol] + Succinate [extra_organism] | several | - | ttdT [b3063] | -